A KEGG organism pathway
Organism: Enterococcus faecalis ATCC 29212 (Prokaryotes > Bacteria > Bacilli > Enterococcus) (part 3 of 5)
Derived from the reference map by orthology, which does not show that the pathway is active here.

## Reaction sequence 40 (genes listed for only part of it)
1) GMP <=> Guanosine. Reaction R01227. No gene is listed for this step.
2) Guanosine <=> Guanine. Guanosine + Orthophosphate <=> Guanine + alpha-D-Ribose 1-phosphate (R02147, EC 2.4.2.1). Catalysed by purine-nucleoside phosphorylase: DR75_2214; purine-nucleoside phosphorylase: deoD (DR75_2215).
3) Guanine <=> Xanthine. Guanine + H2O <=> Xanthine + Ammonia (R01676, EC 3.5.4.3). Catalysed by guanine deaminase: guaD (DR75_1177).
4) Xanthine <=> Urate. Reaction R02103 or R02107. No gene is listed for this step.

## Reaction sequence 41 (genes listed for only part of it)
1) D-Fructose 6-phosphate <=> D-Mannose 6-phosphate. D-Mannose 6-phosphate <=> D-Fructose 6-phosphate (R00772, EC 5.3.1.8). Catalysed by mannose-6-phosphate isomerase: manA (DR75_1297).
2) D-Mannose 6-phosphate <=> D-Mannose 1-phosphate (R01818, EC 5.4.2.8). Catalysed by phosphomannomutase: DR75_2627.
3) D-Mannose 1-phosphate <=> GDP-mannose. Reaction R00885. No gene is listed for this step.

## Further reactions
- Propenoyl-CoA <=> Propanoyl-CoA. Propanoyl-CoA + NADP+ <=> Propenoyl-CoA + NADPH + H+ (R00919, EC 1.3.1.-). Catalysed by acrylyl-CoA reductase (NADPH): DR75_1355.
- Catechol <=> 2-Hydroxymuconate semialdehyde. Catechol + Oxygen <=> 2-Hydroxymuconate semialdehyde (R00816, EC 1.13.11.2). Catalysed by catechol 2,3-dioxygenase: DR75_1299, DR75_2603.
- 2-Hydroxymuconate <=> gamma-Oxalocrotonate (R03966, EC 5.3.2.6). Catalysed by 4-oxalocrotonate tautomerase: dmpI (DR75_1551).
- Acetaldehyde <=> Acetyl-CoA. Acetaldehyde + CoA + NAD+ <=> Acetyl-CoA + NADH + H+ (R00228, EC 1.2.1.10). Catalysed by acetaldehyde dehydrogenase (acetylating): DR75_627; acetaldehyde dehydrogenase / alcohol dehydrogenase: DR75_2836.
- 4-Methylcatechol <=> 2-Hydroxy-5-methyl-cis,cis-muconic semialdehyde. 4-Methylcatechol + Oxygen <=> 2-Hydroxy-5-methyl-cis,cis-muconic semialdehyde (R05295, EC 1.13.11.2). Catalysed by catechol 2,3-dioxygenase: DR75_1299, DR75_2603.
- 2-Hydroxy-5-methyl-cis,cis-muconate <=> 2-Oxo-5-methyl-cis-muconate (R05389, EC 5.3.2.6). Catalysed by 4-oxalocrotonate tautomerase: dmpI.
- Pyruvate <=> Phosphoenolpyruvate. ATP + Pyruvate + Orthophosphate <=> AMP + Phosphoenolpyruvate + Diphosphate (R00206, EC 2.7.9.1). Catalysed by pyruvate, orthophosphate dikinase: ppdK (DR75_84).
- Pyruvate <=> Oxaloacetate. ATP + Pyruvate + HCO3- <=> ADP + Orthophosphate + Oxaloacetate (R00344, EC 6.4.1.1). Catalysed by pyruvate carboxylase: pyc (DR75_1203).
- (R)-3-Hydroxybutanoyl-CoA <=> Crotonoyl-CoA. (R)-3-Hydroxybutanoyl-CoA <=> Crotonoyl-CoA + H2O (R03027, EC 4.2.1.55). Catalysed by 3-hydroxybutyryl-CoA dehydratase: DR75_875.
- 2-Oxoglutarate <=> L-Glutamate. L-Glutamate + NADP+ + H2O <=> 2-Oxoglutarate + Ammonia + NADPH + H+ (R00248, EC 1.4.1.13, 1.4.1.4). Catalysed by glutamate dehydrogenase (NADP+): DR75_489; glutamate synthase (NADPH) small chain: gltA (DR75_1268).
- 5'-Methylthioadenosine <=> 5-Methylthio-D-ribose. 5'-Methylthioadenosine + H2O <=> Adenine + 5-Methylthio-D-ribose (R01401, EC 3.2.2.9). Catalysed by adenosylhomocysteine nucleosidase: mtnN.
- Pyruvate <=> (S)-2-Acetolactate. (S)-2-Acetolactate + CO2 <=> 2 Pyruvate (R00226, EC 2.2.1.6). Catalysed by acetolactate synthase I/II/III large subunit: alsS.
- 2-Oxobutanoate <=> (S)-2-Aceto-2-hydroxybutanoate. Pyruvate + 2-Oxobutanoate <=> (S)-2-Aceto-2-hydroxybutanoate + CO2 (R08648, EC 2.2.1.6). Catalysed by acetolactate synthase I/II/III large subunit: alsS.
- (S)-3-Methyl-2-oxopentanoic acid <=> L-Isoleucine. L-Isoleucine + 2-Oxoglutarate <=> (S)-3-Methyl-2-oxopentanoic acid + L-Glutamate (R02199, EC 2.6.1.42). Catalysed by branched-chain amino acid aminotransferase: ilvE.
- D-Glycerate <=> 2-Phospho-D-glycerate. D-Glycerate + ATP <=> 2-Phospho-D-glycerate + ADP (R08572, EC 2.7.1.165). Catalysed by glycerate 2-kinase: DR75_1347.
- L-Glutamate <=> L-Glutamyl-tRNA(Glu). tRNA(Glu) + L-Glutamate + ATP <=> L-Glutamyl-tRNA(Glu) + Diphosphate + AMP (R05578, EC 6.1.1.24). Catalysed by nondiscriminating glutamyl-tRNA synthetase: gltX (DR75_2092).
- Coproporphyrinogen III <=> Protoporphyrinogen IX. Coproporphyrinogen III + 2 S-Adenosyl-L-methionine <=> Protoporphyrinogen IX + 2 CO2 + 2 L-Methionine + 2 5'-Deoxyadenosine (R06895, EC 1.3.98.3). Catalysed by oxygen-independent coproporphyrinogen III oxidase: DR75_369.
- 2-Phosphoglycolate <=> Glycolate. 2-Phosphoglycolate + H2O <=> Glycolate + Orthophosphate (R01334, EC 3.1.3.18). Catalysed by phosphoglycolate phosphatase: DR75_1229, DR75_1611.
- Glycine <=> Ammonia. Glycine + Tetrahydrofolate + NAD+ <=> 5,10-Methylenetetrahydrofolate + Ammonia + CO2 + NADH + H+ (R01221, EC 1.4.1.27). Catalysed by dihydrolipoyl dehydrogenase: lpdA; glycine cleavage system H protein: DR75_1246.
- Uridine <=> alpha-D-Ribose 1-phosphate. Uridine + Orthophosphate <=> Uracil + alpha-D-Ribose 1-phosphate (R01876, EC 2.4.2.2). Catalysed by pyrimidine-nucleoside phosphorylase: pdp (DR75_2204).
- 5-Amino-6-(5'-phospho-D-ribitylamino)uracil <=> 5-Amino-6-(1-D-ribitylamino)uracil. 5-Amino-6-(5'-phospho-D-ribitylamino)uracil + H2O <=> 5-Amino-6-(1-D-ribitylamino)uracil + Orthophosphate (R07280, EC 3.1.3.104). Catalysed by 5-amino-6-(5-phospho-D-ribitylamino)uracil phosphatase: DR75_98.
- Riboflavin <=> FMN. ATP + Riboflavin <=> ADP + FMN (R00549, EC 2.7.1.26). Catalysed by riboflavin kinase / FMN adenylyltransferase: ribF (DR75_359).
- FMN <=> FAD. ATP + FMN <=> Diphosphate + FAD (R00161, EC 2.7.7.2). Catalysed by riboflavin kinase / FMN adenylyltransferase: ribF.
- Adenylyl-[sulfur-carrier protein] <=> Thiocarboxy-[sulfur-carrier protein]. [Enzyme]-S-sulfanylcysteine + Adenylyl-[sulfur-carrier protein] + Reduced acceptor <=> AMP + Thiocarboxy-[sulfur-carrier protein] + [Enzyme]-cysteine + Acceptor (R07461, EC 2.8.1.4). Catalysed by tRNA uracil 4-sulfurtransferase: thiI (DR75_1685).
- 4-Amino-5-hydroxymethyl-2-methylpyrimidine diphosphate + 2-(2-Carboxy-4-methylthiazol-5-yl)ethyl phosphate <=> Thiamin monophosphate. 4-Amino-5-hydroxymethyl-2-methylpyrimidine diphosphate + 2-(2-Carboxy-4-methylthiazol-5-yl)ethyl phosphate <=> Thiamin monophosphate + Diphosphate + CO2 (R10712, EC 2.5.1.3). Catalysed by thiamine-phosphate pyrophosphorylase: thiE.
- D-Xylulose <=> D-Xylulose 5-phosphate. ATP + D-Xylulose <=> ADP + D-Xylulose 5-phosphate (R01639, EC 2.7.1.17). Catalysed by xylulokinase: xylB (DR75_2515).
- N-Succinyl-LL-2,6-diaminoheptanedioate <=> LL-2,6-Diaminoheptanedioate. N-Succinyl-LL-2,6-diaminoheptanedioate + H2O <=> Succinate + LL-2,6-Diaminoheptanedioate (R02734, EC 3.5.1.18). Catalysed by succinyl-diaminopimelate desuccinylase: DR75_1894.
- L-Cystathionine <=> L-Homocysteine. L-Cystathionine + H2O <=> L-Homocysteine + Ammonia + Pyruvate (R01286, EC 4.4.1.13). Catalysed by cysteine-S-conjugate beta-lyase: metC (DR75_2338); cysteine-S-conjugate beta-lyase: DR75_1593, DR75_2077.
- Cob(II)yrinate a,c diamide <=> Adenosyl cobyrinate a,c diamide. 2 ATP + 2 Cob(II)yrinate a,c diamide + [Reduced NADPH---hemoprotein reductase] <=> 2 Triphosphate + 2 Adenosyl cobyrinate a,c diamide + [Oxidized NADPH---hemoprotein reductase] (R12184, EC 2.5.1.17). Catalysed by cob(I)alamin adenosyltransferase: yvqK (DR75_637).
- Nicotinate D-ribonucleotide <=> Deamino-NAD+. ATP + Nicotinate D-ribonucleotide <=> Diphosphate + Deamino-NAD+ (R03005, EC 2.7.7.18). Catalysed by nicotinate-nucleotide adenylyltransferase: nadD (DR75_1565).
- Deamino-NAD+ <=> NAD+. ATP + Deamino-NAD+ + Ammonia <=> AMP + Diphosphate + NAD+ (R00189, EC 6.3.1.5). Catalysed by NAD+ synthase: nadE (DR75_1328).
- L-Leucine <=> 4-Methyl-2-oxopentanoate. L-Leucine + 2-Oxoglutarate <=> 4-Methyl-2-oxopentanoate + L-Glutamate (R01090, EC 2.6.1.42). Catalysed by branched-chain amino acid aminotransferase: ilvE.
- 4-Methyl-2-oxopentanoate + Thiamin diphosphate <=> 3-Methyl-1-hydroxybutyl-ThPP + CO2 (R07601, EC 1.2.4.4). Catalysed by 2-oxoisovalerate dehydrogenase E1 component subunit alpha: bfmBAA (DR75_659); 2-oxoisovalerate dehydrogenase E1 component subunit beta: bfmBAB (DR75_658).
- 3-Methyl-1-hydroxybutyl-ThPP + Enzyme N6-(lipoyl)lysine <=> [Dihydrolipoyllysine-residue (2-methylpropanoyl)transferase] S-(3-methylbutanoyl)dihydrolipoyllysine + Thiamin diphosphate (R07602, EC 1.2.4.4). Catalysed by 2-oxoisovalerate dehydrogenase E1 component subunit alpha: bfmBAA; 2-oxoisovalerate dehydrogenase E1 component subunit beta: bfmBAB.
- [Dihydrolipoyllysine-residue (2-methylpropanoyl)transferase] S-(3-methylbutanoyl)dihydrolipoyllysine <=> 3-Methylbutanoyl-CoA + Enzyme N6-(dihydrolipoyl)lysine. 3-Methylbutanoyl-CoA + Enzyme N6-(dihydrolipoyl)lysine <=> CoA + [Dihydrolipoyllysine-residue (2-methylpropanoyl)transferase] S-(3-methylbutanoyl)dihydrolipoyllysine (R04097, EC 2.3.1.168). Catalysed by 2-oxoisovalerate dehydrogenase E2 component (dihydrolipoyl transacylase): DR75_657.
- 4-(Cytidine 5'-diphospho)-2-C-methyl-D-erythritol <=> 2-Phospho-4-(cytidine 5'-diphospho)-2-C-methyl-D-erythritol. 4-(Cytidine 5'-diphospho)-2-C-methyl-D-erythritol + ATP <=> 2-Phospho-4-(cytidine 5'-diphospho)-2-C-methyl-D-erythritol + ADP (R05634, EC 2.7.1.148). Catalysed by 4-diphosphocytidyl-2-C-methyl-D-erythritol kinase: ispE (DR75_2100).
- 2-Phospho-4-(cytidine 5'-diphospho)-2-C-methyl-D-erythritol <=> 2-C-Methyl-D-erythritol 2,4-cyclodiphosphate. 2-Phospho-4-(cytidine 5'-diphospho)-2-C-methyl-D-erythritol <=> 2-C-Methyl-D-erythritol 2,4-cyclodiphosphate + CMP (R05637, EC 4.6.1.12). Catalysed by 2-C-methyl-D-erythritol 2,4-cyclodiphosphate synthase: ispF (DR75_2091).
- Pyruvate <=> L-Alanine. L-Alanine + 2-Oxoglutarate <=> Pyruvate + L-Glutamate (R00258, EC 2.6.1.2). Catalysed by alanine-synthesizing transaminase: DR75_378.
- Anthraniloyl-CoA <=> 2-Methylquinolin-4-ol. Anthraniloyl-CoA + 2 Malonyl-CoA <=> 2-Methylquinolin-4-ol + 3 CO2 + 3 CoA (R12049, EC 2.3.1.-). Catalysed by acyl carrier protein: DR75_1578, acpP (DR75_1823).
- D-Galactonate <=> 2-Dehydro-3-deoxy-D-galactonate. D-Galactonate <=> 2-Dehydro-3-deoxy-D-galactonate + H2O (R03033, EC 4.2.1.6). Catalysed by galactonate dehydratase: DR75_2526.
- Adenosine <=> Inosine. Adenosine + H2O <=> Inosine + Ammonia (R01560, EC 3.5.4.4). Catalysed by adenosine deaminase: add (DR75_2202).
- Inosine <=> Hypoxanthine. Inosine + Orthophosphate <=> Hypoxanthine + alpha-D-Ribose 1-phosphate (R01863, EC 2.4.2.1). Catalysed by purine-nucleoside phosphorylase: DR75_2214; purine-nucleoside phosphorylase: deoD.
- Thiamin monophosphate <=> Thiamine. Thiamin monophosphate + H2O <=> Thiamine + Orthophosphate (R02135, EC 3.1.3.1, 3.1.3.100). Catalysed by alkaline phosphatase: phoB; ribosome biogenesis GTPase / thiamine phosphate phosphatase: rsgA (DR75_1835).
- Thiamine <=> Thiamin diphosphate. ATP + Thiamine <=> AMP + Thiamin diphosphate (R00619, EC 2.7.6.2). Catalysed by thiamine pyrophosphokinase: DR75_1833.
- 2-trans,6-trans-Farnesal <=> Farnesoic acid. 2-trans,6-trans-Farnesal + NAD+ + H2O <=> Farnesoic acid + NADH + H+ (R08146, EC 1.2.1.3). Catalysed by aldehyde dehydrogenase (NAD+): DR75_2276.
- 5,6-Dihydrouracil <=> 3-Ureidopropionate. 5,6-Dihydrouracil + H2O <=> 3-Ureidopropionate (R02269, EC 3.5.2.2). Catalysed by dihydropyrimidinase: hydA (DR75_1289).
- (R)-5,6-Dihydrothymine <=> (R)-3-Ureidoisobutyrate. (R)-5,6-Dihydrothymine + H2O <=> (R)-3-Ureidoisobutyrate (R03055, EC 3.5.2.2). Catalysed by dihydropyrimidinase: hydA.
- (S)-Allantoin <=> Allantoate. (S)-Allantoin + H2O <=> Allantoate (R02425, EC 3.5.2.5). Catalysed by allantoinase: allB (DR75_1727).
- (Gal)1 (GlcNAc)2 (S)1 <=> (Gal)1 (GlcNAc)1 (S)1. G13074 + H2O <=> G01391 + N-Acetyl-D-glucosamine (R07809, EC 3.2.1.52). Catalysed by hexosaminidase: DR75_2150.
- (Gal)1 (GlcNAc)2 (S)2 <=> (Gal)1 (GlcNAc)1 (S)1. G13073 + H2O <=> G01391 + N-Acetyl-D-glucosamine 6-sulfate (R07810, EC 3.2.1.52). Catalysed by hexosaminidase: DR75_2150.
- D-Mannonate <=> 2-Dehydro-3-deoxy-D-gluconate. D-Mannonate <=> 2-Dehydro-3-deoxy-D-gluconate + H2O (R05606, EC 4.2.1.8). Catalysed by mannonate dehydratase: uxuA (DR75_1850).
- L-Serine <=> Pyruvate. L-Serine <=> Pyruvate + Ammonia (R00220, EC 4.3.1.17). Catalysed by L-serine dehydratase: sdaAB (DR75_1415), sdaAA (DR75_1416), sdaAB (DR75_2136), sdaAA (DR75_2137).
- 3-Aminopropanal <=> beta-Alanine. 3-Aminopropanal + NAD+ + H2O <=> beta-Alanine + NADH + H+ (R00904, EC 1.2.1.3). Catalysed by aldehyde dehydrogenase (NAD+): DR75_2276.
- Decaprenol phosphate + UDP-N-acetyl-D-glucosamine <=> GlcNAc-pyrophosphoryldecaprenol. UDP-N-acetyl-D-glucosamine + Decaprenol phosphate <=> UMP + GlcNAc-pyrophosphoryldecaprenol (R12075, EC 2.7.8.35). Catalysed by UDP-GlcNAc:undecaprenyl-phosphate/decaprenyl-phosphate GlcNAc-1-phosphate transferase: DR75_1029.
- S-Adenosyl-L-methionine <=> S-Adenosyl-L-homocysteine. S-Adenosyl-L-methionine + DNA cytosine <=> S-Adenosyl-L-homocysteine + 5-Methylcytosine in DNA (R04858, EC 2.1.1.37). Catalysed by DNA (cytosine-5)-methyltransferase 1: dcm (DR75_1527), bspRIM (DR75_2020).
- 1D-myo-Inositol 3-phosphate <=> myo-Inositol. 1D-myo-Inositol 3-phosphate + H2O <=> myo-Inositol + Orthophosphate (R01187, EC 3.1.3.25). Catalysed by myo-inositol-1(or 4)-monophosphatase: DR75_1208.
- N4-Acetylaminobutanal <=> 4-Acetamidobutanoate. N4-Acetylaminobutanal + NAD+ + H2O <=> 4-Acetamidobutanoate + NADH + H+ (R05050, EC 1.2.1.3). Catalysed by aldehyde dehydrogenase (NAD+): DR75_2276.
- Dihydrolipoylprotein <=> Lipoylprotein. Dihydrolipoylprotein + NAD+ <=> Lipoylprotein + NADH + H+ (R03815, EC 1.8.1.4). Catalysed by dihydrolipoyl dehydrogenase: lpdA.
- 1-Acyl-sn-glycerol 3-phosphate <=> Phosphatidate. Phosphatidate + CoA <=> 1-Acyl-sn-glycerol 3-phosphate + Acyl-CoA (R02241, EC 2.3.1.51). Catalysed by 1-acyl-sn-glycerol-3-phosphate acyltransferase: DR75_1390.
- 2,5-Dioxopentanoate <=> 2-Oxoglutarate. 2,5-Dioxopentanoate + NADP+ + H2O <=> 2-Oxoglutarate + NADPH + H+ (R00264, EC 1.2.1.3). Catalysed by aldehyde dehydrogenase (NAD+): DR75_2276.
- (S)-1-Pyrroline-5-carboxylate <=> L-Proline. L-Proline + NAD+ <=> (S)-1-Pyrroline-5-carboxylate + NADH + H+ (R01248, EC 1.5.1.2). Catalysed by pyrroline-5-carboxylate reductase: proC.
- Prephenate <=> Phenylpyruvate. Prephenate <=> Phenylpyruvate + H2O + CO2 (R01373, EC 4.2.1.51). Catalysed by prephenate dehydratase: DR75_571.
- Prephenate <=> 3-(4-Hydroxyphenyl)pyruvate. Prephenate + NAD+ <=> 3-(4-Hydroxyphenyl)pyruvate + CO2 + NADH + H+ (R01728, EC 1.3.1.12). Catalysed by prephenate dehydrogenase: DR75_568.
- Phosphatidate <=> CDP-diacylglycerol. CTP + Phosphatidate <=> Diphosphate + CDP-diacylglycerol (R01799, EC 2.7.7.41). Catalysed by phosphatidate cytidylyltransferase: DR75_1241.
- Dihydrolipoylprotein <=> Enzyme N6-(dihydrolipoyl)lysine. Dihydrolipoylprotein + Lipoyl-carrier protein E2 <=> Glycine cleavage system H + Enzyme N6-(dihydrolipoyl)lysine (R12432, EC 2.3.1.204). Catalysed by lipoyl-[GcvH]:protein N-lipoyltransferase: DR75_215.
- L-Arogenate <=> L-Phenylalanine. L-Arogenate <=> L-Phenylalanine + H2O + CO2 (R00691, EC 4.2.1.51). Catalysed by prephenate dehydratase: DR75_571.
- D-Glucose 1-phosphate <=> D-Glucose 6-phosphate (R08639, EC 5.4.2.2). Catalysed by phosphoglucomutase: DR75_1171.
- UDP-N-acetyl-alpha-D-glucosamine <=> UDP-N-acetyl-D-mannosamine (R00420, EC 5.1.3.14). Catalysed by UDP-N-acetylglucosamine 2-epimerase (non-hydrolysing): DR75_1612.
- Ubiquinone + NADH + H+ => Ubiquinol + NAD+. Ubiquinone + NADH + H+ + 4 H+ <=> Ubiquinol + NAD+ + 4 H+ (R11945, EC 7.1.1.2). Catalysed by NADH-quinone oxidoreductase subunit E: DR75_462; NADH-quinone oxidoreductase subunit F: DR75_463.
- D-Ribose 5-phosphate <=> 5-Phospho-alpha-D-ribose 1-diphosphate. ATP + D-Ribose 5-phosphate <=> AMP + 5-Phospho-alpha-D-ribose 1-diphosphate (R01049, EC 2.7.6.1). Catalysed by ribose-phosphate pyrophosphokinase: prs (DR75_1878), prs2 (DR75_973).
- 2-Oxoadipate <=> Glutaryl-CoA. 2-Oxoadipate + CoA + NAD+ <=> Glutaryl-CoA + CO2 + NADH + H+ (R01933, EC 1.2.1.-). Catalysed by dihydrolipoyl dehydrogenase: lpdA.
- Malonyl-[acyl-carrier protein] + Hexadecanoyl-[acp] <=> 3-Oxostearoyl-[acp]. Hexadecanoyl-[acp] + Malonyl-[acyl-carrier protein] <=> 3-Oxostearoyl-[acp] + Acyl-carrier protein + CO2 (R07762, EC 2.3.1.179). Catalysed by 3-oxoacyl-[acyl-carrier-protein] synthase II: fabF.
- 3-Oxostearoyl-[acp] <=> (3R)-3-Hydroxyoctadecanoyl-[acyl-carrier protein]. 3-Oxostearoyl-[acp] + NADPH + H+ <=> (3R)-3-Hydroxyoctadecanoyl-[acyl-carrier protein] + NADP+ (R07763, EC 1.1.1.100). Catalysed by 3-oxoacyl-[acyl-carrier protein] reductase: fabG, DR75_769.
- (3R)-3-Hydroxyoctadecanoyl-[acyl-carrier protein] <=> (2E)-Octadecenoyl-[acp]. (3R)-3-Hydroxyoctadecanoyl-[acyl-carrier protein] <=> (2E)-Octadecenoyl-[acp] + H2O (R07764, EC 2.3.1.-, 4.2.1.-). Catalysed by 3-hydroxyacyl-[acyl-carrier-protein] dehydratase: fabZ.
- (2E)-Octadecenoyl-[acp] <=> Octadecanoyl-[acyl-carrier protein]. (2E)-Octadecenoyl-[acp] + NADH + H+ <=> Octadecanoyl-[acyl-carrier protein] + NAD+ (R07765, EC 1.3.1.9). Catalysed by enoyl-[acyl-carrier protein] reductase I: fabI; enoyl-[acyl-carrier protein] reductase II: DR75_1577.
- Octanoic acid <=> [Lipoyl-carrier protein E2]-N6-octanoyl-L-lysine. ATP + Octanoic acid + Lipoyl-carrier protein E2 <=> [Lipoyl-carrier protein E2]-N6-octanoyl-L-lysine + AMP + Diphosphate (R12429, EC 6.3.1.20). Catalysed by lipoate---protein ligase: DR75_1436, DR75_2597.
- CoA <=> Acyl-carrier protein. CoA + Apo-[acyl-carrier protein] <=> Adenosine 3',5'-bisphosphate + Acyl-carrier protein (R01625, EC 2.7.8.7). Catalysed by holo-[acyl-carrier protein] synthase: acpS (DR75_2788).
- Propanoyl-CoA <=> Propanoyl phosphate. Propanoyl-CoA + Orthophosphate <=> Propanoyl phosphate + CoA (R00921, EC 2.3.1.8). Catalysed by phosphate acetyltransferase: pta; putative phosphotransacetylase: DR75_624.
- Propanoyl-CoA <=> Enzyme N6-(S-propyldihydrolipoyl)lysine. Propanoyl-CoA + Enzyme N6-(dihydrolipoyl)lysine <=> CoA + Enzyme N6-(S-propyldihydrolipoyl)lysine (R10998, EC 2.3.1.168). Catalysed by 2-oxoisovalerate dehydrogenase E2 component (dihydrolipoyl transacylase): DR75_657.
- L-Glutamate <=> L-Glutamine. L-Glutamine + H2O <=> L-Glutamate + Ammonia (R00256, EC 3.5.1.2, 6.3.5.5). Catalysed by carbamoyl-phosphate synthase large subunit: carB; carbamoyl-phosphate synthase small subunit: carA; phosphoribosylformylglycinamidine synthase subunit PurQ / glutaminase: purQ.
- L-Glutamate <=> D-Glutamate (R00260, EC 5.1.1.3). Catalysed by glutamate racemase: murI (DR75_193).
- 2-Oxoglutarate <=> L-Glutamate. 2 L-Glutamate + NADP+ <=> L-Glutamine + 2-Oxoglutarate + NADPH + H+ (R00114, EC 1.4.1.13). Catalysed by glutamate synthase (NADPH) small chain: gltA.
- Pyridoxine <=> Pyridoxine phosphate. ATP + Pyridoxine <=> ADP + Pyridoxine phosphate (R01909, EC 2.7.1.35). Catalysed by pyridoxine kinase: pdxK (DR75_2228), DR75_930.
- Ammonia <=> Carbamoyl phosphate. ATP + Ammonia + HCO3- <=> ADP + Carbamoyl phosphate + H2O (R00150, EC 2.7.2.2). Catalysed by carbamate kinase: arcC (DR75_2144), arcC (DR75_2379), arcC (DR75_2691).
- Acetaldehyde <=> Acetate. Acetaldehyde + NAD+ + H2O <=> Acetate + NADH + H+ (R00710, EC 1.2.1.3). Catalysed by aldehyde dehydrogenase (NAD+): DR75_2276.
- alpha-D-Ribose 1,2-cyclic phosphate 5-phosphate <=> D-Ribose 1,5-bisphosphate. alpha-D-Ribose 1,2-cyclic phosphate 5-phosphate + H2O <=> D-Ribose 1,5-bisphosphate (R10205, EC 3.1.4.55). Catalysed by phosphoribosyl 1,2-cyclic phosphate phosphodiesterase: DR75_808.
- Acetyl phosphate <=> Acetate. Acetyl phosphate + H2O <=> Acetate + Orthophosphate (R00317, EC 3.6.1.7). Catalysed by acylphosphatase: acyP (DR75_1150).
- Pyruvate <=> Acetyl-CoA. Acetyl-CoA + Formate <=> CoA + Pyruvate (R00212, EC 2.3.1.54). Catalysed by formate C-acetyltransferase: pflB (DR75_616).
- Pyruvate <=> (S)-Lactate. (S)-Lactate + NAD+ <=> Pyruvate + NADH + H+ (R00703, EC 1.1.1.27). Catalysed by L-lactate dehydrogenase: DR75_2277, DR75_2589.
- Pyruvate <=> L-Cysteine. L-Cysteine + H2O <=> Hydrogen sulfide + Pyruvate + Ammonia (R00782, EC 4.4.1.13). Catalysed by cysteine-S-conjugate beta-lyase: metC; cysteine-S-conjugate beta-lyase: DR75_1593, DR75_2077.
- L-Cystine <=> Thiocysteine. L-Cystine + H2O <=> Pyruvate + Ammonia + Thiocysteine (R02408, EC 4.4.1.13). Catalysed by cysteine-S-conjugate beta-lyase: metC; cysteine-S-conjugate beta-lyase: DR75_1593, DR75_2077.
- D-Alanine <=> D-Alanyl-D-alanine. ATP + 2 D-Alanine <=> ADP + Orthophosphate + D-Alanyl-D-alanine (R01150, EC 6.3.2.4). Catalysed by D-alanine-D-alanine ligase: DR75_2784.
- D-Alanine <=> O-D-Alanyl-poly(ribitol phosphate). ATP + D-Alanine + Poly(ribitol phosphate) <=> AMP + Diphosphate + O-D-Alanyl-poly(ribitol phosphate) (R02718, EC 6.1.1.13). Catalysed by D-alanine--poly(phosphoribitol) ligase subunit 1: dltA (DR75_1443); D-alanine--poly(phosphoribitol) ligase subunit 2: dltC (DR75_1441).
- 3-Sulfino-L-alanine <=> Sulfur dioxide. 3-Sulfino-L-alanine <=> L-Alanine + Sulfur dioxide (R00863, EC 4.1.1.12). Catalysed by aspartate 4-decarboxylase: aspD (DR75_96).
- L-Cysteine + [Enzyme]-cysteine <=> [Enzyme]-S-sulfanylcysteine. [Enzyme]-cysteine + L-Cysteine <=> [Enzyme]-S-sulfanylcysteine + L-Alanine (R07460, EC 2.8.1.7). Catalysed by cysteine desulfurase: DR75_2363, DR75_972.
- Phosphoenolpyruvate <=> Pyruvate. Nucleoside triphosphate + Pyruvate <=> NDP + Phosphoenolpyruvate (R02320, EC 2.7.1.40). Catalysed by pyruvate kinase: pyk.
- Oxaloacetate <=> Pyruvate. Oxaloacetate + 2 Sodium cation <=> Pyruvate + CO2 + 2 Sodium cation (R12212, EC 7.2.4.2). Catalysed by oxaloacetate decarboxylase (Na+ extruding) subunit alpha: DR75_2034; carboxybiotin decarboxylase: DR75_2041.
- 2-Oxoglutarate <=> Succinyl-CoA. 2-Oxoglutarate + CoA + NAD+ <=> Succinyl-CoA + CO2 + NADH + H+ (R08549, EC 1.2.1.105). Catalysed by dihydrolipoyl dehydrogenase: lpdA.
- D-Glutamate <=> D-Glutamine. D-Glutamine + H2O <=> D-Glutamate + Ammonia (R01579, EC 3.5.1.2). Catalysed by phosphoribosylformylglycinamidine synthase subunit PurQ / glutaminase: purQ.
- 5'-Methylthioadenosine <=> 5'-S-Methyl-5'-thioinosine. 5'-Methylthioadenosine + H2O <=> 5'-S-Methyl-5'-thioinosine + Ammonia (R09660, EC 3.5.4.31). Catalysed by 5-methylthioadenosine/S-adenosylhomocysteine deaminase: DR75_287.
- 2-Hydroxy-6-oxoocta-2,4,7-trienoate <=> 3-Vinylcatechol. 3-Vinylcatechol + Oxygen <=> 2-Hydroxy-6-oxoocta-2,4,7-trienoate (R05404, EC 1.13.11.2). Catalysed by catechol 2,3-dioxygenase: DR75_1299, DR75_2603.
- (S)-Methylmalonate semialdehyde <=> Methylmalonate. (S)-Methylmalonate semialdehyde + NAD+ + H2O <=> Methylmalonate + NADH + H+ (R03869, EC 1.2.1.3). Catalysed by aldehyde dehydrogenase (NAD+): DR75_2276.
- 2-Methylpropanoyl-CoA <=> [Dihydrolipoyllysine-residue (2-methylpropanoyl)transferase] S-(2-methylpropanoyl)dihydrolipoyllysine. 2-Methylpropanoyl-CoA + Enzyme N6-(dihydrolipoyl)lysine <=> CoA + [Dihydrolipoyllysine-residue (2-methylpropanoyl)transferase] S-(2-methylpropanoyl)dihydrolipoyllysine (R02662, EC 2.3.1.168). Catalysed by 2-oxoisovalerate dehydrogenase E2 component (dihydrolipoyl transacylase): DR75_657.
- 2-Phenylacetamide <=> Phenylacetic acid. 2-Phenylacetamide + H2O <=> Phenylacetic acid + Ammonia (R02540, EC 3.5.1.4). Catalysed by amidase: DR75_1713, DR75_2692.
- Mandelonitrile <=> Prunasin. Prunasin + H2O <=> Mandelonitrile + D-Glucose (R02558, EC 3.2.1.21). Catalysed by beta-glucosidase: DR75_302.
- Prunasin <=> Amygdalin. Prunasin + D-Glucose <=> Amygdalin + H2O (R02985, EC 3.2.1.21). Catalysed by beta-glucosidase: DR75_302.
- Quercetin <=> Isoquercitrin. Isoquercitrin + H2O <=> Quercetin + beta-D-Glucose (R13065, EC 3.2.1.21). Catalysed by beta-glucosidase: DR75_302.
- Glycerone phosphate <=> Methylglyoxal. Glycerone phosphate <=> Methylglyoxal + Orthophosphate (R01016, EC 4.2.3.3). Catalysed by methylglyoxal synthase: mgsA (DR75_2876).
- GTP <=> Guanosine 3'-diphosphate 5'-triphosphate. ATP + GTP <=> AMP + Guanosine 3'-diphosphate 5'-triphosphate (R00429, EC 2.7.6.5). Catalysed by GTP diphosphokinase / guanosine-3',5'-bis(diphosphate) 3'-diphosphatase: DR75_934; GTP pyrophosphokinase: DR75_1370.
- Guanosine 3',5'-bis(diphosphate) <=> GDP. Guanosine 3',5'-bis(diphosphate) + H2O <=> GDP + Diphosphate (R00336, EC 3.1.7.2). Catalysed by GTP diphosphokinase / guanosine-3',5'-bis(diphosphate) 3'-diphosphatase: DR75_934.
- GDP <=> GTP. GTP + Pyruvate <=> GDP + Phosphoenolpyruvate (R00430, EC 2.7.1.40). Catalysed by pyruvate kinase: pyk.
- Guanine <=> GMP. GMP + Diphosphate <=> Guanine + 5-Phospho-alpha-D-ribose 1-diphosphate (R01229, EC 2.4.2.22, 2.4.2.8). Catalysed by hypoxanthine phosphoribosyltransferase: hpt (DR75_2285); xanthine phosphoribosyltransferase: xpt (DR75_1095).
- Xanthine <=> Xanthosine 5'-phosphate. Xanthosine 5'-phosphate + Diphosphate <=> Xanthine + 5-Phospho-alpha-D-ribose 1-diphosphate (R02142, EC 2.4.2.22, 2.4.2.8). Catalysed by hypoxanthine phosphoribosyltransferase: hpt; xanthine phosphoribosyltransferase: xpt.
- Xanthosine <=> Xanthine. Xanthosine + Orthophosphate <=> Xanthine + alpha-D-Ribose 1-phosphate (R02297, EC 2.4.2.1). Catalysed by purine-nucleoside phosphorylase: DR75_2214; purine-nucleoside phosphorylase: deoD.
- dGTP <=> dGMP. dGTP + H2O <=> dGMP + Diphosphate (R01855, EC 3.6.1.-). Catalysed by XTP/dITP diphosphohydrolase: DR75_1967.
- dGTP <=> Deoxyguanosine. dGTP + H2O <=> Deoxyguanosine + Triphosphate (R01856, EC 3.1.5.1). Catalysed by dGTPase: dgt (DR75_920).
- Deoxyguanosine <=> Guanine. Deoxyguanosine + Orthophosphate <=> Guanine + 2-Deoxy-D-ribose 1-phosphate (R01969, EC 2.4.2.1). Catalysed by purine-nucleoside phosphorylase: DR75_2214; purine-nucleoside phosphorylase: deoD.
- GTP <=> dGTP. GTP + Formate <=> dGTP + CO2 + H2O (R11633, EC 1.1.98.6). Catalysed by ribonucleoside-triphosphate reductase (formate): nrdD (DR75_1447).
- Dihydrofolate <=> Folate. Dihydrofolate + NAD+ <=> Folate + NADH + H+ (R02235, EC 1.5.1.3). Catalysed by dihydrofolate reductase: folA.
- Folate <=> Tetrahydrofolate. Tetrahydrofolate + 2 NAD+ <=> Folate + 2 NADH + 2 H+ (R00937, EC 1.5.1.3). Catalysed by dihydrofolate reductase: folA.
- Folinic acid <=> 5,10-Methenyltetrahydrofolate. ATP + Folinic acid + H+ <=> ADP + Orthophosphate + 5,10-Methenyltetrahydrofolate (R02301, EC 6.3.3.2). Catalysed by 5-formyltetrahydrofolate cyclo-ligase: DR75_1482.
- Tetrahydrofolate <=> 10-Formyltetrahydrofolate. L-Methionyl-tRNA + 10-Formyltetrahydrofolate <=> Tetrahydrofolate + N-Formylmethionyl-tRNA (R03940, EC 2.1.2.9). Catalysed by methionyl-tRNA formyltransferase: fmt (DR75_1839).
- Tetrahydrofolate <=> 5,10-Methenyltetrahydrofolate. 5'-Phosphoribosylglycinamide + 5,10-Methenyltetrahydrofolate + H2O <=> 5'-Phosphoribosyl-N-formylglycinamide + Tetrahydrofolate (R04326, EC 2.1.2.2). Catalysed by phosphoribosylglycinamide formyltransferase 1: purN.
- Folate <=> Tetrahydrofolate. Tetrahydrofolate + 2 NADP+ <=> Folate + 2 NADPH + 2 H+ (R00940, EC 1.5.1.3). Catalysed by dihydrofolate reductase: folA.
- Dihydrofolate <=> Folate. Dihydrofolate + NADP+ <=> Folate + NADPH + H+ (R02236, EC 1.5.1.3). Catalysed by dihydrofolate reductase: folA.
- Adenosine <=> Adenine. Adenosine + Orthophosphate <=> Adenine + alpha-D-Ribose 1-phosphate (R01561, EC 2.4.2.1). Catalysed by purine-nucleoside phosphorylase: DR75_2214; purine-nucleoside phosphorylase: deoD.
- AMP <=> Adenine. AMP + Diphosphate <=> Adenine + 5-Phospho-alpha-D-ribose 1-diphosphate (R00190, EC 2.4.2.7). Catalysed by adenine phosphoribosyltransferase: apt (DR75_688).
- dATP <=> dADP. dATP + Pyruvate <=> dADP + Phosphoenolpyruvate (R01138, EC 2.7.1.40). Catalysed by pyruvate kinase: pyk.
- dADP <=> dAMP. ATP + dAMP <=> ADP + dADP (R01547, EC 2.7.4.3). Catalysed by adenylate kinase: adk.
- Deoxyadenosine <=> Deoxyinosine. Deoxyadenosine + H2O <=> Deoxyinosine + Ammonia (R02556, EC 3.5.4.4). Catalysed by adenosine deaminase: add.
- Deoxyadenosine <=> Adenine. Deoxyadenosine + Orthophosphate <=> Adenine + 2-Deoxy-D-ribose 1-phosphate (R02557, EC 2.4.2.1). Catalysed by purine-nucleoside phosphorylase: DR75_2214; purine-nucleoside phosphorylase: deoD.
- ATP <=> dATP. ATP + Formate <=> dATP + CO2 + H2O (R11634, EC 1.1.98.6). Catalysed by ribonucleoside-triphosphate reductase (formate): nrdD.
- L-Methionine <=> L-Methionine S-oxide. L-Methionine + Thioredoxin disulfide + H2O <=> L-Methionine S-oxide + Thioredoxin (R02025, EC 1.8.4.14). Catalysed by L-methionine (R)-S-oxide reductase: DR75_140.
- Cob(I)yrinate a,c diamide <=> Adenosyl cobyrinate a,c diamide. Cob(I)yrinate a,c diamide + ATP <=> Adenosyl cobyrinate a,c diamide + Triphosphate (R05220, EC 2.5.1.17). Catalysed by cob(I)alamin adenosyltransferase: yvqK.
- 1-(5'-Phosphoribosyl)-5-amino-4-imidazolecarboxamide <=> 5-Amino-4-imidazolecarboxyamide. 1-(5'-Phosphoribosyl)-5-amino-4-imidazolecarboxamide + Diphosphate <=> 5-Amino-4-imidazolecarboxyamide + 5-Phospho-alpha-D-ribose 1-diphosphate (R04378, EC 2.4.2.7). Catalysed by adenine phosphoribosyltransferase: apt.

This pathway is Metabolic pathways - Enterococcus faecalis ATCC 29212.
KEGG pathway efq01100
